Experimental tye|Heme and Siroheme Biosynthesis in an organism or community that the file does not name
Subsystem of AAA027E14Balanced (celawson87/reverseEcology), a genome-scale metabolic model of an organism or community that the file does not name. It holds 4 reactions and 4 genes.

1. Uroporphyrinogen I carboxy-lyase, EC 4.1.1.37
   4 H+ + UroporphyrinogenI <-> 4 CO2 + CoproporphyrinogenI  (cytoplasm)
   Genes: AAA027E14_AnnotatedGenome.CDS.1469

2. (S)-4-Amino-5-oxopentanoate 4,5-aminomutase, EC 5.4.3.8
   5-Aminolevulinate <-> L-Glutamate1-semialdehyde  (cytoplasm)
   Genes: AAA027E14_AnnotatedGenome.CDS.1175 or AAA027E14_AnnotatedGenome.CDS.1099

3. Uroporphyrinogen-III carboxy-lyase, EC 4.1.1.37
   4 H+ + UroporphyrinogenIII <-> 4 CO2 + CoproporphyrinogenIII  (cytoplasm)
   Genes: AAA027E14_AnnotatedGenome.CDS.1469

4. Protoporphyrinogen-IX:oxygen oxidoreductase, EC 1.3.3.4
   3 O2 + 2 ProtoporphyrinogenIX <-> 6 H2O + 2 Protoporphyrin  (cytoplasm)
   Genes: AAA027E14_AnnotatedGenome.CDS.1471

Genes: AAA027E14_AnnotatedGenome.CDS.1469, AAA027E14_AnnotatedGenome.CDS.1175, AAA027E14_AnnotatedGenome.CDS.1099, AAA027E14_AnnotatedGenome.CDS.1471